One subsystem of B22L (wtscott31/megasphaera-mjr8396c-gem), a genome-scale metabolic model of an organism or community that the file does not name: 3 reactions and 3 genes.

1. acetyl-CoA:phosphate acetyltransferase, EC 2.3.1.8
   Phosphate + Acetyl-CoA ⇌ CoA + Acetylphosphate  (cytosol)
   Genes: NZ_CP007443_1_738

2. ATP:acetate phosphotransferase, EC 2.7.2.1
   ATP + Acetate ⇌ ADP + Acetylphosphate  (cytosol)
   Genes: NZ_CP007443_1_546 or NZ_CP007443_1_739

3. ATP:propanoate phosphotransferase, EC 2.7.2.15, 2.7.2.1
   ATP + Propionate ⇌ ADP + Propionyl phosphate  (cytosol)
   Genes: NZ_CP007443_1_546 or NZ_CP007443_1_739

Subsystem: lactate fermentation to acetate, CO2 and hydrogen (Desulfovibrionales)